Carbon metabolism - Escherichia coli O157:H7 Xuzhou21 (EHEC)
KEGG pathway elx01200
Organism: Escherichia coli O157:H7 Xuzhou21 (EHEC) (Prokaryotes > Bacteria > Enterobacteria > Escherichia)
The steps and any description are KEGG's general ones. This genome's genes are matched to them by orthology.
Class: Pathway map

[Glycolysis (Embden-Meyerhof pathway), glucose => pyruvate (module M00001, complete in this genome)]
Step 1: alpha-D-Glucose => alpha-D-Glucose 6-phosphate. ATP + alpha-D-Glucose <=> ADP + alpha-D-Glucose 6-phosphate (R01786, EC 2.7.1.2). Catalysed by glucokinase: glk (CDCO157_3032).
Step 2: alpha-D-Glucose 6-phosphate <=> D-Fructose 6-phosphate (R13199, EC 5.3.1.9). Catalysed by glucose-6-phosphate isomerase: pgi (CDCO157_4691).
Step 3: D-Fructose 6-phosphate => D-Fructose 1,6-bisphosphate. ATP + D-Fructose 6-phosphate <=> ADP + D-Fructose 1,6-bisphosphate (R00756, EC 2.7.1.11). Catalysed by 6-phosphofructokinase 1: pfkA (CDCO157_4580); 6-phosphofructokinase 2: CDCO157_2263.
Step 4: D-Fructose 1,6-bisphosphate <=> Glycerone phosphate + D-Glyceraldehyde 3-phosphate (R01068, EC 4.1.2.13). Catalysed by fructose-bisphosphate aldolase, class II: CDCO157_3547, CDCO157_4753; fructose-bisphosphate aldolase, class I: CDCO157_2677.
Step 5: Glycerone phosphate <=> D-Glyceraldehyde 3-phosphate. D-Glyceraldehyde 3-phosphate <=> Glycerone phosphate (R01015, EC 5.3.1.1). Catalysed by triosephosphate isomerase (TIM): tpiA (CDCO157_4584).
Step 6: D-Glyceraldehyde 3-phosphate <=> 3-Phospho-D-glyceroyl phosphate. D-Glyceraldehyde 3-phosphate + Orthophosphate + NAD+ <=> 3-Phospho-D-glyceroyl phosphate + NADH + H+ (R01061, EC 1.2.1.12). Catalysed by glyceraldehyde 3-phosphate dehydrogenase (phosphorylating): CDCO157_1866, CDCO157_2322.
Step 7: 3-Phospho-D-glyceroyl phosphate <=> 3-Phospho-D-glycerate. ATP + 3-Phospho-D-glycerate <=> ADP + 3-Phospho-D-glyceroyl phosphate (R01512, EC 2.7.2.3). Catalysed by phosphoglycerate kinase: pgk (CDCO157_3548).
Step 8: 3-Phospho-D-glycerate <=> 2-Phospho-D-glycerate. 2-Phospho-D-glycerate <=> 3-Phospho-D-glycerate (R01518, EC 5.4.2.11, 5.4.2.12). Catalysed by 2,3-bisphosphoglycerate-dependent phosphoglycerate mutase: CDCO157_0763; 2,3-bisphosphoglycerate-independent phosphoglycerate mutase: CDCO157_4227; 2,3-bisphosphoglycerate-dependent phosphoglycerate mutase: CDCO157_5037.
Step 9: 2-Phospho-D-glycerate <=> Phosphoenolpyruvate. 2-Phospho-D-glycerate <=> Phosphoenolpyruvate + H2O (R00658, EC 4.2.1.11). Catalysed by enolase 1/2/3: eno (CDCO157_3394).
Step 10: Phosphoenolpyruvate => Pyruvate. ATP + Pyruvate <=> ADP + Phosphoenolpyruvate (R00200, EC 2.7.1.40). Catalysed by pyruvate kinase: CDCO157_2217, CDCO157_2399.

[Citrate cycle (TCA cycle, Krebs cycle) (module M00009, complete in this genome)]
Step 1: Acetyl-CoA + Oxaloacetate <=> Citrate. Citrate + CoA <=> Acetyl-CoA + H2O + Oxaloacetate (R00351, EC 2.3.3.1, 2.3.3.5). Catalysed by citrate synthase: gltA (CDCO157_0725); 2-methylcitrate synthase: CDCO157_0374.
Step 2: Citrate => Isocitrate. Citrate <=> cis-Aconitate + H2O (R01325, EC 4.2.1.3). Catalysed by aconitate hydratase 2 / 2-methylisocitrate dehydratase: CDCO157_0120; aconitate hydratase A / 2-methylisocitrate dehydratase: CDCO157_1768. Then: Isocitrate <=> cis-Aconitate + H2O (R01900, EC 4.2.1.3). Catalysed by aconitate hydratase 2 / 2-methylisocitrate dehydratase: CDCO157_0120; aconitate hydratase A / 2-methylisocitrate dehydratase: CDCO157_1768. Alternatively: Citrate <=> Isocitrate (R01324, EC 4.2.1.3). Catalysed by aconitate hydratase 2 / 2-methylisocitrate dehydratase: CDCO157_0120; aconitate hydratase A / 2-methylisocitrate dehydratase: CDCO157_1768.
Step 3: Isocitrate => 2-Oxoglutarate. Isocitrate + NADP+ <=> Oxalosuccinate + NADPH + H+ (R01899, EC 1.1.1.42). Catalysed by isocitrate dehydrogenase: CDCO157_1540. Then: Oxalosuccinate <=> 2-Oxoglutarate + CO2 (R00268, EC 1.1.1.42). Catalysed by isocitrate dehydrogenase: CDCO157_1540. Alternatively: Isocitrate + NADP+ <=> 2-Oxoglutarate + CO2 + NADPH + H+ (R00267, EC 1.1.1.42). Catalysed by isocitrate dehydrogenase: CDCO157_1540.
Step 4: 2-Oxoglutarate + Enzyme N6-(lipoyl)lysine => [Dihydrolipoyllysine-residue succinyltransferase] S-succinyldihydrolipoyllysine. 2-Oxoglutarate + Thiamin diphosphate <=> 3-Carboxy-1-hydroxypropyl-ThPP + CO2 (R00621, EC 1.2.4.2). Catalysed by 2-oxoglutarate dehydrogenase E1 component: sucA (CDCO157_0731). Then: 3-Carboxy-1-hydroxypropyl-ThPP + Enzyme N6-(lipoyl)lysine <=> [Dihydrolipoyllysine-residue succinyltransferase] S-succinyldihydrolipoyllysine + Thiamin diphosphate (R03316, EC 1.2.4.2). Catalysed by 2-oxoglutarate dehydrogenase E1 component: sucA. Alternatively: 2-Oxoglutarate + Enzyme N6-(lipoyl)lysine <=> [Dihydrolipoyllysine-residue succinyltransferase] S-succinyldihydrolipoyllysine + CO2 (R01700, EC 1.2.4.2). Catalysed by 2-oxoglutarate dehydrogenase E1 component: sucA.
Step 5: [Dihydrolipoyllysine-residue succinyltransferase] S-succinyldihydrolipoyllysine => Succinyl-CoA + Enzyme N6-(dihydrolipoyl)lysine. Succinyl-CoA + Enzyme N6-(dihydrolipoyl)lysine <=> CoA + [Dihydrolipoyllysine-residue succinyltransferase] S-succinyldihydrolipoyllysine (R02570, EC 2.3.1.61). Catalysed by 2-oxoglutarate dehydrogenase E2 component (dihydrolipoamide succinyltransferase): CDCO157_0732.
Step 6: Enzyme N6-(dihydrolipoyl)lysine => Enzyme N6-(lipoyl)lysine. Enzyme N6-(dihydrolipoyl)lysine + NAD+ <=> Enzyme N6-(lipoyl)lysine + NADH + H+ (R07618, EC 1.8.1.4). Catalysed by dihydrolipoyl dehydrogenase: lpdA (CDCO157_0118).
Step 7: Succinyl-CoA <=> Succinate. ATP + Succinate + CoA <=> ADP + Orthophosphate + Succinyl-CoA (R00405, EC 6.2.1.5). Catalysed by succinyl-CoA synthetase alpha subunit: CDCO157_0734; succinyl-CoA synthetase beta subunit: sucC (CDCO157_0733).
Step 8: Succinate <=> Fumarate. Quinone + Succinate <=> Hydroquinone + Fumarate (R02164, EC 1.3.5.1). Catalysed by succinate dehydrogenase flavoprotein subunit: sdhA (CDCO157_0728); succinate dehydrogenase iron-sulfur subunit: sdhB (CDCO157_0729); succinate dehydrogenase cytochrome b subunit: sdhC (CDCO157_0726); succinate dehydrogenase membrane anchor subunit: sdhD (CDCO157_0727); succinate dehydrogenase flavoprotein subunit: CDCO157_4821; succinate dehydrogenase iron-sulfur subunit: CDCO157_4820; succinate dehydrogenase subunit C: CDCO157_4819; succinate dehydrogenase subunit D: CDCO157_4818.
Step 9: Fumarate <=> (S)-Malate. (S)-Malate <=> Fumarate + H2O (R01082, EC 4.2.1.2). Catalysed by fumarate hydratase, class I: CDCO157_0737, CDCO157_2155, CDCO157_4789; fumarate hydratase, class II: fumC (CDCO157_2154).
Step 10: (S)-Malate => Oxaloacetate. (S)-Malate + NAD+ <=> Oxaloacetate + NADH + H+ (R00342, EC 1.1.1.37). Catalysed by malate dehydrogenase: CDCO157_3850. Alternatively: (S)-Malate + Quinone <=> Oxaloacetate + Hydroquinone (R00361, EC 1.1.5.4). Catalysed by malate dehydrogenase (quinone): CDCO157_2862.

[Methylcitrate cycle (module M00982, complete in this genome)]
Step 1: Oxaloacetate + Propanoyl-CoA <=> 2-Methylcitrate. 2-Methylcitrate + CoA <=> Propanoyl-CoA + Oxaloacetate + H2O (R00931, EC 2.3.3.5). Catalysed by 2-methylcitrate synthase: CDCO157_0374.
Step 2: 2-Methylcitrate => 2-Methyl-trans-aconitate. Reaction R11263. No gene is listed for this step.
Step 3: 2-Methyl-trans-aconitate => (Z)-But-2-ene-1,2,3-tricarboxylate. Reaction R11264. No gene is listed for this step.
Alternative to steps 2-3: 2-Methylcitrate => (Z)-But-2-ene-1,2,3-tricarboxylate. 2-Methylcitrate <=> (Z)-But-2-ene-1,2,3-tricarboxylate + H2O (R04424, EC 4.2.1.79). Catalysed by 2-methylcitrate dehydratase: prpD (CDCO157_0375).
Step 4: (Z)-But-2-ene-1,2,3-tricarboxylate <=> (2S,3R)-3-Hydroxybutane-1,2,3-tricarboxylate. (2S,3R)-3-Hydroxybutane-1,2,3-tricarboxylate <=> (Z)-But-2-ene-1,2,3-tricarboxylate + H2O (R04425, EC 4.2.1.99). Catalysed by aconitate hydratase 2 / 2-methylisocitrate dehydratase: CDCO157_0120; aconitate hydratase A / 2-methylisocitrate dehydratase: CDCO157_1768.
Step 5: (2S,3R)-3-Hydroxybutane-1,2,3-tricarboxylate <=> Succinate. (2S,3R)-3-Hydroxybutane-1,2,3-tricarboxylate <=> Pyruvate + Succinate (R00409, EC 4.1.3.30). Catalysed by isocitrate/methylisocitrate lyase: CDCO157_4674; methylisocitrate lyase: prpB (CDCO157_0373).
Step 6: Succinate <=> Fumarate. Reaction R02164 (sdhA, sdhB, sdhC, sdhD, CDCO157_4821, CDCO157_4820, CDCO157_4819, CDCO157_4818), as in step 8 of module M00009.
Step 7: Fumarate <=> (S)-Malate. Reaction R01082 (CDCO157_0737, CDCO157_2155, CDCO157_4789, fumC), as in step 9 of module M00009.
Step 8: (S)-Malate => Oxaloacetate. Reaction R00342 (CDCO157_3850), as in step 10 of module M00009. Alternatively: Reaction R00361 (CDCO157_2862), as in step 10 of module M00009.

[Pentose phosphate pathway, oxidative phase, glucose-6P => ribulose-5P (module M00006, complete in this genome)]
Step 1: beta-D-Glucose 6-phosphate => D-Glucono-1,5-lactone 6-phosphate. beta-D-Glucose 6-phosphate + NADP+ <=> D-Glucono-1,5-lactone 6-phosphate + NADPH + H+ (R02736, EC 1.1.1.363, 1.1.1.49). Catalysed by glucose-6-phosphate 1-dehydrogenase: CDCO157_2397. Alternatively: beta-D-Glucose 6-phosphate + NAD+ <=> D-Glucono-1,5-lactone 6-phosphate + NADH + H+ (R10907, EC 1.1.1.363). Catalysed by glucose-6-phosphate 1-dehydrogenase: CDCO157_2397.
Step 2: D-Glucono-1,5-lactone 6-phosphate => 6-Phospho-D-gluconate. D-Glucono-1,5-lactone 6-phosphate + H2O <=> 6-Phospho-D-gluconate (R02035, EC 3.1.1.31). Catalysed by 6-phosphogluconolactonase: CDCO157_0775.
Step 3: 6-Phospho-D-gluconate => D-Ribulose 5-phosphate. 6-Phospho-D-gluconate + NADP+ <=> D-Ribulose 5-phosphate + CO2 + NADPH + H+ (R01528, EC 1.1.1.44). Catalysed by 6-phosphogluconate dehydrogenase: CDCO157_2612. Alternatively: 6-Phospho-D-gluconate + NAD+ <=> D-Ribulose 5-phosphate + CO2 + NADH + H+ (R10221, EC 1.1.1.343). Catalysed by 6-phosphogluconate dehydrogenase: CDCO157_2612.

[Glyoxylate cycle (module M00012, complete in this genome)]
Step 1: Acetyl-CoA + Oxaloacetate <=> Citrate. Reaction R00351 (gltA, CDCO157_0374), as in step 1 of module M00009.
Step 2: Citrate => cis-Aconitate. Reaction R01325 (CDCO157_0120, CDCO157_1768), as in step 2 of module M00009.
Step 3: cis-Aconitate => Isocitrate. Reaction R01900 (CDCO157_0120, CDCO157_1768), as in step 2 of module M00009.
Step 4: Isocitrate => Glyoxylate. Isocitrate <=> Succinate + Glyoxylate (R00479, EC 4.1.3.1). Catalysed by isocitrate/methylisocitrate lyase: CDCO157_4674.
Step 5: Acetyl-CoA + Glyoxylate <=> (S)-Malate. (S)-Malate + CoA <=> Acetyl-CoA + H2O + Glyoxylate (R00472, EC 2.3.3.9). Catalysed by malate synthase: CDCO157_4673.
Step 6: (S)-Malate <=> Oxaloacetate. Reaction R00342 (CDCO157_3850), as in step 10 of module M00009.

[Entner-Doudoroff pathway, glucose-6P => glyceraldehyde-3P + pyruvate (module M00008, complete in this genome)]
Step 1: beta-D-Glucose 6-phosphate => D-Glucono-1,5-lactone 6-phosphate. Reaction R02736 (CDCO157_2397), as in step 1 of module M00006.
Step 2: D-Glucono-1,5-lactone 6-phosphate => 6-Phospho-D-gluconate. Reaction R02035 (CDCO157_0775), as in step 2 of module M00006.
Step 3: 6-Phospho-D-gluconate => 2-Dehydro-3-deoxy-6-phospho-D-gluconate. 6-Phospho-D-gluconate <=> 2-Dehydro-3-deoxy-6-phospho-D-gluconate + H2O (R02036, EC 4.2.1.12). Catalysed by phosphogluconate dehydratase: CDCO157_2396.
Step 4: 2-Dehydro-3-deoxy-6-phospho-D-gluconate <=> D-Glyceraldehyde 3-phosphate + Pyruvate (R05605, EC 4.1.2.14). Catalysed by 2-dehydro-3-deoxyphosphogluconate aldolase / (4S)-4-hydroxy-2-oxoglutarate aldolase: CDCO157_2395.

[Glycine cleavage system (module M00621, complete in this genome)]
Step 1: Glycine + Lipoylprotein <=> [Protein]-S8-aminomethyldihydrolipoyllysine + CO2 (R03425, EC 1.4.4.2). Catalysed by glycine cleavage system P protein (glycine dehydrogenase): CDCO157_3527.
Step 2: [Protein]-S8-aminomethyldihydrolipoyllysine + Tetrahydrofolate <=> Dihydrolipoylprotein + 5,10-Methylenetetrahydrofolate + Ammonia (R04125, EC 2.1.2.10). Catalysed by glycine cleavage system T protein (aminomethyltransferase): gcvT (CDCO157_3529).
Step 3: Dihydrolipoylprotein => Lipoylprotein. Dihydrolipoylprotein + NAD+ <=> Lipoylprotein + NADH + H+ (R03815, EC 1.8.1.4). Catalysed by dihydrolipoyl dehydrogenase: lpdA.
Step 4: From the substrate of step 2: Glycine + Tetrahydrofolate => Ammonia + 5,10-Methylenetetrahydrofolate. Glycine + Tetrahydrofolate + NAD+ <=> 5,10-Methylenetetrahydrofolate + Ammonia + CO2 + NADH + H+ (R01221, EC 1.4.1.27). Catalysed by glycine cleavage system P protein (glycine dehydrogenase): CDCO157_3527; dihydrolipoyl dehydrogenase: lpdA; glycine cleavage system T protein (aminomethyltransferase): gcvT; glycine cleavage system H protein: CDCO157_3528.

[Serine biosynthesis, glycerate-3P => serine (module M00020, complete in this genome)]
Step 1: 3-Phospho-D-glycerate => 3-Phosphonooxypyruvate. 3-Phospho-D-glycerate + NAD+ <=> 3-Phosphonooxypyruvate + NADH + H+ (R01513, EC 1.1.1.95). Catalysed by D-3-phosphoglycerate dehydrogenase / 2-oxoglutarate reductase: CDCO157_3537.
Step 2: 3-Phosphonooxypyruvate => O-Phospho-L-serine. O-Phospho-L-serine + 2-Oxoglutarate <=> 3-Phosphonooxypyruvate + L-Glutamate (R04173, EC 2.6.1.52). Catalysed by phosphoserine aminotransferase: CDCO157_0966.
Step 3: O-Phospho-L-serine => L-Serine. O-Phospho-L-serine + H2O <=> L-Serine + Orthophosphate (R00582, EC 3.1.3.3). Catalysed by phosphoserine phosphatase: serB (CDCO157_5030).

[Pentose phosphate pathway, non-oxidative phase, fructose-6P => ribose-5P (module M00007, complete in this genome)]
Step 1: D-Fructose 6-phosphate + D-Glyceraldehyde 3-phosphate <=> D-Erythrose 4-phosphate + D-Xylulose 5-phosphate (R01067, EC 2.2.1.1). Catalysed by transketolase: CDCO157_3092, CDCO157_3561.
Step 2: D-Erythrose 4-phosphate + D-Fructose 6-phosphate <=> Sedoheptulose 7-phosphate + D-Glyceraldehyde 3-phosphate. Reaction R08575. No gene is listed for this step.
Step 3: Sedoheptulose 7-phosphate + D-Glyceraldehyde 3-phosphate <=> D-Ribose 5-phosphate + D-Xylulose 5-phosphate (R01641, EC 2.2.1.1). Catalysed by transketolase: CDCO157_3092, CDCO157_3561.
Step 4: D-Xylulose 5-phosphate <=> D-Ribulose 5-phosphate. D-Ribulose 5-phosphate <=> D-Xylulose 5-phosphate (R01529, EC 5.1.3.1). Catalysed by ribulose-phosphate 3-epimerase: CDCO157_3969.
Step 5: D-Ribulose 5-phosphate <=> D-Ribose 5-phosphate. Reaction R01056. No gene is listed for this step.

[Pyruvate oxidation, pyruvate => acetyl-CoA (module M00307, complete in this genome)]
Step 1: Pyruvate + Thiamin diphosphate => 2-(alpha-Hydroxyethyl)thiamine diphosphate. Pyruvate + Thiamin diphosphate <=> 2-(alpha-Hydroxyethyl)thiamine diphosphate + CO2 (R00014, EC 1.2.4.1). Catalysed by pyruvate dehydrogenase E1 component: aceE (CDCO157_0116).
Step 2: 2-(alpha-Hydroxyethyl)thiamine diphosphate + Enzyme N6-(lipoyl)lysine <=> [Dihydrolipoyllysine-residue acetyltransferase] S-acetyldihydrolipoyllysine + Thiamin diphosphate (R03270, EC 1.2.4.1). Catalysed by pyruvate dehydrogenase E1 component: aceE.
Step 3: [Dihydrolipoyllysine-residue acetyltransferase] S-acetyldihydrolipoyllysine => Acetyl-CoA + Enzyme N6-(dihydrolipoyl)lysine. Acetyl-CoA + Enzyme N6-(dihydrolipoyl)lysine <=> CoA + [Dihydrolipoyllysine-residue acetyltransferase] S-acetyldihydrolipoyllysine (R02569, EC 2.3.1.12). Catalysed by pyruvate dehydrogenase E2 component (dihydrolipoyllysine-residue acetyltransferase): aceF (CDCO157_0117).
Alternative to steps 1-3: Pyruvate => Acetyl-CoA. Pyruvate + CoA + NAD+ <=> Acetyl-CoA + CO2 + NADH + H+ (R00209, EC 1.2.1.104). Catalysed by pyruvate dehydrogenase E1 component: aceE; dihydrolipoyl dehydrogenase: lpdA; pyruvate dehydrogenase E2 component (dihydrolipoyllysine-residue acetyltransferase): aceF. Alternatively: 2 Reduced ferredoxin + Acetyl-CoA + CO2 + 2 H+ <=> 2 Oxidized ferredoxin + Pyruvate + CoA (R01196, EC 1.2.7.1). Catalysed by pyruvate-ferredoxin/flavodoxin oxidoreductase: CDCO157_1843. Alternatively: Pyruvate + CoA + Oxidized flavodoxin <=> Acetyl-CoA + CO2 + Reduced flavodoxin (R10866, EC 1.2.8.1). Catalysed by pyruvate-ferredoxin/flavodoxin oxidoreductase: CDCO157_1843.
Step 4: Enzyme N6-(dihydrolipoyl)lysine => Enzyme N6-(lipoyl)lysine. Reaction R07618 (lpdA), as in step 6 of module M00009.

[Cysteine biosynthesis, serine => cysteine (module M00021, complete in this genome)]
Step 1: L-Serine => O-Acetyl-L-serine. L-Serine + Acetyl-CoA <=> O-Acetyl-L-serine + CoA (R00586, EC 2.3.1.30). Catalysed by serine O-acetyltransferase: cysE (CDCO157_4222).
Step 2: O-Acetyl-L-serine + Hydrogen sulfide => L-Cysteine. O-Acetyl-L-serine + Hydrogen sulfide <=> L-Cysteine + Acetate (R00897, EC 2.5.1.47). Catalysed by cysteine synthase: CDCO157_3051.

[Phosphate acetyltransferase-acetate kinase pathway, acetyl-CoA => acetate (module M00579, complete in this genome)]
Step 1: Acetyl-CoA <=> Acetyl phosphate. Acetyl-CoA + Orthophosphate <=> CoA + Acetyl phosphate (R00230, EC 2.3.1.8). Catalysed by phosphate acetyltransferase: CDCO157_2945.
Step 2: Acetyl phosphate <=> Acetate. ATP + Acetate <=> ADP + Acetyl phosphate (R00315, EC 2.7.2.1). Catalysed by acetate kinase: CDCO157_2944.

[Reductive pentose phosphate cycle (Calvin cycle) (module M00165, partly present)]
Step 1: CO2 + D-Ribulose 1,5-bisphosphate => 3-Phospho-D-glycerate. Reaction R00024. No gene is listed for this step.
Step 2: 3-Phospho-D-glycerate <=> 3-Phospho-D-glyceroyl phosphate. Reaction R01512 (pgk), as in step 7 of module M00001.
Step 3: 3-Phospho-D-glyceroyl phosphate <=> D-Glyceraldehyde 3-phosphate. Reaction R01061 (CDCO157_1866, CDCO157_2322), as in step 6 of module M00001.
Step 4: D-Glyceraldehyde 3-phosphate <=> Glycerone phosphate. Reaction R01015 (tpiA), as in step 5 of module M00001.
Step 5: D-Glyceraldehyde 3-phosphate + Glycerone phosphate <=> D-Fructose 1,6-bisphosphate. Reaction R01068 (CDCO157_3547, CDCO157_4753, CDCO157_2677), as in step 4 of module M00001.
Step 6: D-Fructose 1,6-bisphosphate => D-Fructose 6-phosphate. D-Fructose 1,6-bisphosphate + H2O <=> D-Fructose 6-phosphate + Orthophosphate (R00762, EC 3.1.3.11). Catalysed by fructose-1,6-bisphosphatase II: CDCO157_3557, glpX (CDCO157_4590); fructose-1,6-bisphosphatase I: CDCO157_4895.
Step 7: D-Fructose 6-phosphate + D-Glyceraldehyde 3-phosphate <=> D-Erythrose 4-phosphate + D-Xylulose 5-phosphate. Reaction R01067 (CDCO157_3092, CDCO157_3561), as in step 1 of module M00007.
Step 8: D-Erythrose 4-phosphate + Glycerone phosphate => Sedoheptulose 1,7-bisphosphate. Sedoheptulose 1,7-bisphosphate <=> Glycerone phosphate + D-Erythrose 4-phosphate (R01829, EC 4.1.2.13). Catalysed by fructose-bisphosphate aldolase, class II: CDCO157_3547, CDCO157_4753; fructose-bisphosphate aldolase, class I: CDCO157_2677.
Step 9: From the product of step 7: D-Erythrose 4-phosphate + D-Fructose 6-phosphate <=> Sedoheptulose 7-phosphate + D-Glyceraldehyde 3-phosphate. Reaction R08575. No gene is listed for this step.
Step 10: From the product of step 8: Sedoheptulose 1,7-bisphosphate => Sedoheptulose 7-phosphate. Reaction R01845. No gene is listed for this step.
Step 11: Sedoheptulose 7-phosphate + D-Glyceraldehyde 3-phosphate <=> D-Ribose 5-phosphate + D-Xylulose 5-phosphate. Reaction R01641 (CDCO157_3092, CDCO157_3561), as in step 3 of module M00007.
Step 12: D-Ribose 5-phosphate <=> D-Ribulose 5-phosphate. Reaction R01056. No gene is listed for this step.
Step 13: From the product of step 11: D-Xylulose 5-phosphate <=> D-Ribulose 5-phosphate. Reaction R01529 (CDCO157_3969), as in step 4 of module M00007.
Step 14: D-Ribulose 5-phosphate => D-Ribulose 1,5-bisphosphate. ATP + D-Ribulose 5-phosphate <=> ADP + D-Ribulose 1,5-bisphosphate (R01523, EC 2.7.1.19). Catalysed by phosphoribulokinase: CDCO157_3947.

[Reductive citrate cycle (Arnon-Buchanan cycle) (module M00173, partly present)]
Step 1: Acetyl-CoA <=> Pyruvate. Reaction R01196 (CDCO157_1843), as in the alternative to steps 1-3 of module M00307. Alternatively: Reaction R10866 (CDCO157_1843), as in the alternative to steps 1-3 of module M00307.
Step 2: Pyruvate => Phosphoenolpyruvate. ATP + Pyruvate + H2O <=> AMP + Phosphoenolpyruvate + Orthophosphate (R00199, EC 2.7.9.2). Catalysed by pyruvate, water dikinase: CDCO157_2243.
Step 3: Phosphoenolpyruvate => Oxaloacetate. Orthophosphate + Oxaloacetate <=> H2O + Phosphoenolpyruvate + CO2 (R00345, EC 4.1.1.31). Catalysed by phosphoenolpyruvate carboxylase: CDCO157_4625.
Step 4: Oxaloacetate <=> (S)-Malate. Reaction R00342 (CDCO157_3850), as in step 10 of module M00009.
Step 5: (S)-Malate <=> Fumarate. Reaction R01082 (CDCO157_0737, CDCO157_2155, CDCO157_4789, fumC), as in step 9 of module M00009.
Step 6: Fumarate <=> Succinate. Reaction R02164 (sdhA, sdhB, sdhC, sdhD, CDCO157_4821, CDCO157_4820, CDCO157_4819, CDCO157_4818), as in step 8 of module M00009.
Step 7: Succinate <=> Succinyl-CoA. Reaction R00405 (CDCO157_0734, sucC), as in step 7 of module M00009.
Step 8: Succinyl-CoA <=> 2-Oxoglutarate. Reaction R01197. No gene is listed for this step.
Step 9: 2-Oxoglutarate <=> Isocitrate. Reaction R00267 (CDCO157_1540), as in step 3 of module M00009.
Step 10: Isocitrate => cis-Aconitate. Reaction R01900 (CDCO157_0120, CDCO157_1768), as in step 2 of module M00009.
Step 11: cis-Aconitate => Citrate. Reaction R01325 (CDCO157_0120, CDCO157_1768), as in step 2 of module M00009.
Step 12: Citrate => (3S)-Citryl-CoA. Reaction R01322. No gene is listed for this step.
Step 13: (3S)-Citryl-CoA => Oxaloacetate + Acetyl-CoA. Reaction R00354. No gene is listed for this step.

[Further reactions]
Acetyl-CoA => Malonyl-CoA. ATP + Acetyl-CoA + HCO3- <=> ADP + Orthophosphate + Malonyl-CoA (R00742, EC 6.4.1.2). Catalysed by acetyl-CoA carboxylase, biotin carboxylase subunit: CDCO157_3868; acetyl-CoA carboxylase carboxyl transferase subunit alpha: CDCO157_0185; acetyl-CoA carboxylase carboxyl transferase subunit beta: CDCO157_2964; acetyl-CoA carboxylase biotin carboxyl carrier protein: CDCO157_3867.
3-Hydroxypropionyl-CoA => Propenoyl-CoA. 3-Hydroxypropionyl-CoA <=> Propenoyl-CoA + H2O (R03045, EC 4.2.1.17). Catalysed by 3-hydroxyacyl-CoA dehydrogenase / enoyl-CoA hydratase / 3-hydroxybutyryl-CoA epimerase: fadJ (CDCO157_2989); 3-hydroxyacyl-CoA dehydrogenase / enoyl-CoA hydratase / 3-hydroxybutyryl-CoA epimerase / enoyl-CoA isomerase: fadB (CDCO157_4512).
(R)-Methylmalonyl-CoA <=> Succinyl-CoA (R00833, EC 5.4.99.2). Catalysed by methylmalonyl-CoA mutase: CDCO157_3540.
Crotonoyl-CoA <=> (S)-3-Hydroxybutanoyl-CoA. (S)-3-Hydroxybutanoyl-CoA <=> Crotonoyl-CoA + H2O (R03026, EC 4.2.1.17). Catalysed by 3-hydroxyacyl-CoA dehydrogenase / enoyl-CoA hydratase / 3-hydroxybutyryl-CoA epimerase: fadJ; 3-hydroxyacyl-CoA dehydrogenase / enoyl-CoA hydratase / 3-hydroxybutyryl-CoA epimerase / enoyl-CoA isomerase: fadB.
(S)-3-Hydroxybutanoyl-CoA <=> Acetoacetyl-CoA. (S)-3-Hydroxybutanoyl-CoA + NAD+ <=> Acetoacetyl-CoA + NADH + H+ (R01975, EC 1.1.1.35). Catalysed by 3-hydroxyacyl-CoA dehydrogenase / enoyl-CoA hydratase / 3-hydroxybutyryl-CoA epimerase: fadJ; 3-hydroxyacyl-CoA dehydrogenase / enoyl-CoA hydratase / 3-hydroxybutyryl-CoA epimerase / enoyl-CoA isomerase: fadB.
Acetoacetyl-CoA <=> Acetyl-CoA. 2 Acetyl-CoA <=> CoA + Acetoacetyl-CoA (R00238, EC 2.3.1.9). Catalysed by acetyl-CoA C-acetyltransferase: CDCO157_3456.
Hydrogen peroxide => Oxygen. 2 Hydrogen peroxide <=> Oxygen + 2 H2O (R00009, EC 1.11.1.6). Catalysed by catalase: katE (CDCO157_2272).
Glycine => L-Serine. 5,10-Methylenetetrahydrofolate + Glycine + H2O <=> Tetrahydrofolate + L-Serine (R00945, EC 2.1.2.1). Catalysed by glycine hydroxymethyltransferase: glyA (CDCO157_3185).
(S)-Malate <=> Pyruvate. (S)-Malate + NAD+ <=> Pyruvate + CO2 + NADH + H+ (R00214, EC 1.1.1.38). Catalysed by malate dehydrogenase (oxaloacetate-decarboxylating): CDCO157_1927.
Acetate => Acetyl-CoA. ATP + Acetate + CoA <=> AMP + Diphosphate + Acetyl-CoA (R00235, EC 6.2.1.1). Catalysed by acetyl-CoA synthetase: CDCO157_4735.
10-Formyltetrahydrofolate => 5,10-Methenyltetrahydrofolate. 5,10-Methenyltetrahydrofolate + H2O <=> 10-Formyltetrahydrofolate + H+ (R01655, EC 3.5.4.9). Catalysed by methylenetetrahydrofolate dehydrogenase (NADP+) / methenyltetrahydrofolate cyclohydrolase: CDCO157_0574.
5,10-Methenyltetrahydrofolate => 5,10-Methylenetetrahydrofolate. 5,10-Methylenetetrahydrofolate + NADP+ <=> 5,10-Methenyltetrahydrofolate + NADPH (R01220, EC 1.5.1.5). Catalysed by methylenetetrahydrofolate dehydrogenase (NADP+) / methenyltetrahydrofolate cyclohydrolase: CDCO157_0574.
5,10-Methylenetetrahydrofolate => 5-Methyltetrahydrofolate. 5-Methyltetrahydrofolate + NAD+ <=> 5,10-Methylenetetrahydrofolate + NADH + H+ (R07168, EC 1.5.1.54). Catalysed by methylenetetrahydrofolate reductase (NADH): metF (CDCO157_4611).
2-Dehydro-3-deoxy-D-gluconate => 2-Dehydro-3-deoxy-6-phospho-D-gluconate. ATP + 2-Dehydro-3-deoxy-D-gluconate <=> ADP + 2-Dehydro-3-deoxy-6-phospho-D-gluconate (R01541, EC 2.7.1.45). Catalysed by 2-dehydro-3-deoxygluconokinase: CDCO157_4144.
Oxaloacetate => Phosphoenolpyruvate. ATP + Oxaloacetate <=> ADP + Phosphoenolpyruvate + CO2 (R00341, EC 4.1.1.49). Catalysed by phosphoenolpyruvate carboxykinase (ATP): CDCO157_3986.
(S)-Malate <=> Pyruvate + CO2. (S)-Malate + NADP+ <=> Pyruvate + CO2 + NADPH + H+ (R00216, EC 1.1.1.40). Catalysed by malate dehydrogenase (oxaloacetate-decarboxylating)(NADP+): CDCO157_3090.
D-Ribose 5-phosphate <=> 5-Phospho-alpha-D-ribose 1-diphosphate. ATP + D-Ribose 5-phosphate <=> AMP + 5-Phospho-alpha-D-ribose 1-diphosphate (R01049, EC 2.7.6.1). Catalysed by ribose-phosphate pyrophosphokinase: CDCO157_1640.
L-Glutamate => L-threo-3-Methylaspartate. L-threo-3-Methylaspartate <=> L-Glutamate (R00262, EC 5.4.99.1). Catalysed by methylaspartate mutase sigma subunit: CDCO157_0744; methylaspartate mutase epsilon subunit: CDCO157_0742.
L-threo-3-Methylaspartate => Mesaconate. L-threo-3-Methylaspartate <=> Mesaconate + Ammonia (R03696, EC 4.3.1.2). Catalysed by methylaspartate ammonia-lyase: CDCO157_0741.
Succinate semialdehyde <=> 4-Hydroxybutanoic acid. 4-Hydroxybutanoic acid + NAD+ <=> Succinate semialdehyde + NADH + H+ (R01644, EC 1.1.1.61). Catalysed by 4-hydroxybutyrate dehydrogenase / sulfolactaldehyde 3-reductase: CDCO157_4544.
2-Oxoglutarate => Succinyl-CoA. 2-Oxoglutarate + CoA + NAD+ <=> Succinyl-CoA + CO2 + NADH + H+ (R08549, EC 1.2.1.105). Catalysed by 2-oxoglutarate dehydrogenase E1 component: sucA; dihydrolipoyl dehydrogenase: lpdA; 2-oxoglutarate dehydrogenase E2 component (dihydrolipoamide succinyltransferase): CDCO157_0732.
alpha-D-Glucose 6-phosphate <=> beta-D-Fructose 6-phosphate (R02740, EC 5.3.1.9). Catalysed by glucose-6-phosphate isomerase: pgi.
L-Serine => Ammonia + Pyruvate. L-Serine <=> Pyruvate + Ammonia (R00220, EC 4.3.1.17, 4.3.1.19). Catalysed by L-serine dehydratase: CDCO157_2357, CDCO157_3412, CDCO157_3733; threonine dehydratase: CDCO157_3738, CDCO157_4442.
Ammonia => Carbamoyl phosphate. ATP + Ammonia + HCO3- <=> ADP + Carbamoyl phosphate + H2O (R00150, EC 2.7.2.2). Catalysed by carbamate kinase: CDCO157_0360, CDCO157_0566, CDCO157_3500.
Formate => CO2. Formate + NAD+ <=> H+ + CO2 + NADH (R00519, EC 1.17.1.9). Catalysed by formate dehydrogenase iron-sulfur subunit: CDCO157_4558; formate dehydrogenase subunit gamma: CDCO157_4557.
D-Gluconic acid => 6-Phospho-D-gluconate. ATP + D-Gluconic acid <=> ADP + 6-Phospho-D-gluconate (R01737, EC 2.7.1.12). Catalysed by gluconokinase: gntK (CDCO157_4023).
Formaldehyde => Formate. S-Formylglutathione + H2O <=> Formate + Glutathione (R00527, EC 3.1.2.12). Catalysed by S-formylglutathione hydrolase: CDCO157_0398, CDCO157_2809.
Formaldehyde => Formate. S-(Hydroxymethyl)glutathione + NAD+ <=> S-Formylglutathione + NADH + H+ (R06983, EC 1.1.1.284). Catalysed by S-(hydroxymethyl)glutathione dehydrogenase / alcohol dehydrogenase: CDCO157_0399.

[Modules complete in this genome]
Serine biosynthesis, glycerate-3P => serine (M00020)
Cysteine biosynthesis, serine => cysteine (M00021)
Citrate cycle, first carbon oxidation, oxaloacetate => 2-oxoglutarate (M00010)
Citrate cycle, second carbon oxidation, 2-oxoglutarate => oxaloacetate (M00011)
Glyoxylate cycle (M00012)
Glycolysis, core module involving three-carbon compounds (M00002)
PRPP biosynthesis, ribose-5P => PRPP (M00005)
Pentose phosphate pathway, oxidative phase, glucose-6P => ribulose-5P (M00006)
Glycolysis (Embden-Meyerhof pathway), glucose => pyruvate (M00001)
Pentose phosphate pathway, non-oxidative phase, fructose-6P => ribose-5P (M00007)
Entner-Doudoroff pathway, glucose-6P => glyceraldehyde-3P + pyruvate (M00008)
Citrate cycle (TCA cycle, Krebs cycle) (M00009)
Glycine cleavage system (M00621)
Phosphate acetyltransferase-acetate kinase pathway, acetyl-CoA => acetate (M00579)
CAM (Crassulacean acid metabolism), dark (M00168)
Pyruvate oxidation, pyruvate => acetyl-CoA (M00307)
Methylcitrate cycle (M00982)
